Cardiolipin Biosynthesis CL(14:0/22:5(4Z,7Z,10Z,13Z,16Z)/22:6(4Z,7Z,10Z,13Z,16Z,19Z)/22:5(7Z,10Z,13Z,16Z,19Z)) (SMP0221134)

Organism: Homo sapiens
Category: Metabolite Pathway / Metabolic

Description:
Cardiolipin (CL) is an important component of the inner mitochondrial membrane where it constitutes about 20% of the total lipid composition. It is essential for the optimal function of numerous enzymes that are involved in mitochondrial energy metabolism (Wikipedia). Cardiolipin biosynthesis occurs mainly in the mitochondria, but there also exists an alternative synthesis route for CDP-diacylglycerol that takes place in the endoplasmic reticulum. This second route may supplement this pathway. All membrane-localized enzymes are coloured dark green in the image. First, dihydroxyacetone phosphate (or glycerone phosphate) from glycolysis is used by the cytosolic enzyme glycerol-3-phosphate dehydrogenase [NAD(+)] to synthesize sn-glycerol 3-phosphate. Second, the mitochondrial outer membrane enzyme glycerol-3-phosphate acyltransferase esterifies an acyl-group to the sn-1 position of sn-glycerol 3-phosphate to form 1-acyl-sn-glycerol 3-phosphate (lysophosphatidic acid or LPA). Third, the enzyme 1-acyl-sn-glycerol-3-phosphate acyltransferase converts LPA into phosphatidic acid (PA or 1,2-diacyl-sn-glycerol 3-phosphate) by esterifying an acyl-group to the sn-2 position of the glycerol backbone. PA is then transferred to the inner mitochondrial membrane to continue cardiolipin synthesis. Fourth, magnesium-dependent phosphatidate cytidylyltransferase catalyzes the conversion of PA into CDP-diacylglycerol. Fifth, CDP-diacylglycerol--glycerol-3-phosphate 3-phosphatidyltransferase synthesizes phosphatidylglycerophosphate (PGP). Sixth, phosphatidylglycerophosphatase and protein-tyrosine phosphatase dephosphorylates PGP to form phosphatidylglycerol (PG). Last, cardiolipin synthase catalyzes the synthesis of cardiolipin by transferring a phosphatidyl group from a second CDP-diacylglycerol to PG. It requires a divalent metal cation cofactor.

Proteins:
Glycerol-3-phosphate dehydrogenase [NAD(+)], cytoplasmic (GPD1, P21695); 1-Acyl-sn-glycerol-3-phosphate acyltransferase epsilon (AGPAT5, Q9NUQ2); Phosphatidate cytidylyltransferase 2 (CDS2, O95674); CDP-diacylglycerol--glycerol-3-phosphate 3-phosphatidyltransferase, mitochondrial (PGS1, Q32NB8); Phosphatidylglycerophosphatase and protein-tyrosine phosphatase 1 (PTPMT1, Q8WUK0); Cardiolipin synthase (CRLS1, Q9UJA2); Glycerol-3-phosphate acyltransferase

Genes in the diagram:
GPAM

Metabolites:
CDP-DG(14:0/18:1(9Z)); Coenzyme A; Cytidine monophosphate; Cytidine triphosphate; Dihydroxyacetone phosphate; Glycerol 3-phosphate; Hydrogen Ion; LysoPA(14:0/0:0); NAD; NADH; Oleoyl-CoA; PA(14:0/18:1(9Z)); PG(16:0/16:0); PGP(14:0/18:1(9Z)); Phosphate; Pyrophosphate; Tetradecanoyl-CoA ; Water

Reactions among these elements:
1. Dihydroxyacetone phosphate + NADH => Glycerol 3-phosphate + NAD; catalyst: Glycerol-3-phosphate dehydrogenase [NAD(+)], cytoplasmic (GPD1)
2. CDP-DG(14:0/18:1(9Z)) + Glycerol 3-phosphate => PGP(14:0/18:1(9Z)) + Cytidine monophosphate; catalyst: CDP-diacylglycerol--glycerol-3-phosphate 3-phosphatidyltransferase, mitochondrial
3. Tetradecanoyl-CoA  + Glycerol 3-phosphate => Coenzyme A + LysoPA(14:0/0:0); catalyst: Glycerol-3-phosphate acyltransferase (GPAM), glycerol-3-phosphate acyltransferase
4. LysoPA(14:0/0:0) + Oleoyl-CoA => Coenzyme A + PA(14:0/18:1(9Z)); catalyst: 1-Acyl-sn-glycerol-3-phosphate acyltransferase epsilon

References:
PMID 16678169, PMID 21173190, PMID 22409430, PMID 18238778, PMID 24549054, PMID 7772607, PMID 14702039, PMID 17974005